One subsystem of Path2Models BMID000000142627, a genome-scale metabolic model of Psychromonas sp. CNPT3: 25 reactions and 26 genes.
The model assigns no subsystems; reactions are grouped by the KEGG pathway of their KEGG reaction, so a group may be only a fragment of its pathway. Arrows are two-way because the pipeline did not curate directions.

1. oxalosuccinate carboxy-lyase (2-oxoglutarate-forming), EC 1.1.1.41, 1.1.1.42, 4.1.1.-
   H(+) + oxalatosuccinate(3-) ⇌ CO(2) + 2-oxoglutarate  (intracellular)
   Genes: PCNPT3_03225

2. R00621, EC 1.2.4.2
   2 H(+) + 2-oxoglutarate + Thiamine diphosphate ⇌ CO(2) + 3-Carboxy-1-hydroxypropyl-ThPP  (intracellular)
   Genes: PCNPT3_05040 or PCNPT3_01445 or PCNPT3_03215 or PCNPT3_05045

3. R03316, EC 1.2.4.2
   [Dihydrolipoyllysine-residue succinyltransferase] S-succinyldihydrolipoyllysine + Thiamine diphosphate ⇌ 3-Carboxy-1-hydroxypropyl-ThPP + Enzyme N6-(lipoyl)lysine  (intracellular)
   Genes: PCNPT3_05040 or PCNPT3_01445 or PCNPT3_03215 or PCNPT3_05045

4. R03270, EC 1.2.4.1
   H(+) + [Dihydrolipoyllysine-residue acetyltransferase] S-acetyldihydrolipoyllysine + Thiamine diphosphate ⇌ 2-Hydroxyethyl-ThPP + Enzyme N6-(lipoyl)lysine  (intracellular)
   Genes: PCNPT3_03205 or PCNPT3_01445 or PCNPT3_03210 or PCNPT3_03215

5. pyruvate:thiamin diphosphate acetaldehydetransferase (decarboxylating), EC 1.2.4.1, 2.2.1.6, 4.1.1.1
   H(+) + H(+) + pyruvate + Thiamine diphosphate ⇌ CO(2) + 2-Hydroxyethyl-ThPP  (intracellular)
   Genes: PCNPT3_03205 or PCNPT3_07650 or PCNPT3_07655 or PCNPT3_01445 or PCNPT3_03210 or PCNPT3_03215

6. ATP:oxaloacetate carboxy-lyase (transphosphorylating;phosphoenolpyruvate-forming), EC 4.1.1.49
   CO(2) + ADP + phosphoenolpyruvate ⇌ ATP + oxaloacetate  (intracellular)
   Genes: PCNPT3_00780 or PCNPT3_01670

7. acetyl-CoA:oxaloacetate C-acetyltransferase (thioester-hydrolysing), EC 2.3.3.1, 2.3.3.3, 4.1.3.7
   H2O + acetyl-CoA(4-) + oxaloacetate ⇌ H(+) + CoA + citrate  (intracellular)
   Genes: PCNPT3_05015

8. citrate hydro-lyase (cis-aconitate-forming), EC 4.2.1.3, 4.2.1.4
   H2O + cis-aconitate(3-) ⇌ citrate  (intracellular)
   Genes: PCNPT3_09820

9. acetyl-CoA:oxaloacetate C-acetyltransferase [(pro-S)-carboxymethyl-forming, ADP-phosphorylating], EC 2.3.3.8, 4.1.3.6
   CoA + citrate + ATP ⇌ acetyl-CoA(4-) + oxaloacetate + ADP + phosphate  (intracellular)
   Genes: PCNPT3_05015

10. acetyl-CoA:enzyme N6-(dihydrolipoyl)lysine S-acetyltransferase, EC 2.3.1.12
   dihydrolipoylprotein + acetyl-CoA(4-) ⇌ CoA + [Dihydrolipoyllysine-residue acetyltransferase] S-acetyldihydrolipoyllysine  (intracellular)
   Genes: PCNPT3_03210 or PCNPT3_01445 or PCNPT3_03205 or PCNPT3_03215

11. pyruvate:ferredoxin 2-oxidoreductase (CoA-acetylating), EC 1.2.7.-, 1.2.7.1
   H(+) + CO(2) + reduced ferredoxin + acetyl-CoA(4-) ⇌ CoA + oxidized ferredoxin + pyruvate  (intracellular)
   Genes: PCNPT3_01445 or PCNPT3_01985 or PCNPT3_03205 or PCNPT3_03210 or PCNPT3_03215

12. 2-oxoglutarate:ferredoxin oxidoreductase (decarboxylating), EC 1.2.7.3
   2 H(+) + CO(2) + 2 reduced ferredoxin + succinyl-CoA(5-) ⇌ CoA + 2 oxidized ferredoxin + 2-oxoglutarate  (intracellular)
   Genes: PCNPT3_01445 or PCNPT3_03215 or PCNPT3_05040 or PCNPT3_05045

13. Isocitrate:NAD+ oxidoreductase (decarboxylating), EC 1.1.1.286, 1.1.1.41
   NAD(+) + isocitrate(3-) ⇌ NADH(2-) + CO(2) + 2-oxoglutarate  (intracellular)
   Genes: PCNPT3_03225

14. GTP:oxaloacetate carboxy-lyase (adding GTP;phosphoenolpyruvate-forming), EC 4.1.1.32
   H(+) + oxaloacetate + GTP ⇌ CO(2) + GDP(2-) + phosphoenolpyruvate  (intracellular)
   Genes: PCNPT3_00780 or PCNPT3_01670

15. ITP:oxaloacetate carboxy-lyase (adding ITP; phosphoenolpyruvate-forming), EC 4.1.1.32, 4.1.1.49
   H(+) + CO(2) + phosphoenolpyruvate + IDP ⇌ ITP(3-) + oxaloacetate  (intracellular)
   Genes: PCNPT3_00780 or PCNPT3_01670

16. Succinate:CoA ligase (IDP-forming), EC 6.2.1.4
   H(+) + phosphate + IDP + succinyl-CoA(5-) ⇌ CoA + succinate(2-) + ITP(3-)  (intracellular)
   Genes: PCNPT3_05050 or PCNPT3_05055

17. Succinate:CoA ligase (ADP-forming), EC 6.2.1.4, 6.2.1.5
   ADP + phosphate + succinyl-CoA(5-) ⇌ CoA + succinate(2-) + ATP  (intracellular)
   Genes: PCNPT3_05050 or PCNPT3_05055

18. Succinate:CoA ligase (GDP-forming), EC 6.2.1.4
   H(+) + CoA + succinate(2-) + GTP ⇌ GDP(2-) + phosphate + succinyl-CoA(5-)  (intracellular)
   Genes: PCNPT3_05050 or PCNPT3_05055

19. succinyl-CoA:enzyme N6-(dihydrolipoyl)lysine S-succinyltransferase, EC 2.3.1.61
   dihydrolipoylprotein + succinyl-CoA(5-) ⇌ CoA + [Dihydrolipoyllysine-residue succinyltransferase] S-succinyldihydrolipoyllysine  (intracellular)
   Genes: PCNPT3_05045 or PCNPT3_01445 or PCNPT3_03215 or PCNPT3_05040

20. Succinate:ubiquinone oxidoreductase, EC 1.3.5.1
   succinate(2-) + Ubiquinone ⇌ Ubiquinol + fumarate(2-)  (intracellular)
   Genes: PCNPT3_02015 or PCNPT3_02020 or PCNPT3_02025 or PCNPT3_02030 or PCNPT3_05020 or PCNPT3_05025 or PCNPT3_05030 or PCNPT3_05035

21. (S)-malate hydro-lyase (fumarate-forming), EC 4.2.1.2
   H2O + fumarate(2-) ⇌ (S)-malate  (intracellular)
   Genes: PCNPT3_05955

22. (S)-malate:NAD+ oxidoreductase, EC 1.1.1.299, 1.1.1.37, 1.1.1.38
   H(+) + NADH(2-) + oxaloacetate ⇌ NAD(+) + (S)-malate  (intracellular)
   Genes: PCNPT3_02470

23. enzyme N6-(dihydrolipoyl)lysine:NAD+ oxidoreductase, EC 1.8.1.4
   H(+) + NADH(2-) + Enzyme N6-(lipoyl)lysine ⇌ dihydrolipoylprotein + NAD(+)  (intracellular)
   Genes: PCNPT3_01445 or PCNPT3_03215 or PCNPT3_05040 or PCNPT3_05045 or PCNPT3_03205 or PCNPT3_03210

24. Isocitrate:NADP+ oxidoreductase, EC 1.1.1.42
   H(+) + oxalatosuccinate(3-) + NADPH ⇌ NADP(+) + isocitrate(3-)  (intracellular)
   Genes: PCNPT3_03225

25. isocitrate hydro-lyase (cis-aconitate-forming), EC 4.2.1.3
   H2O + cis-aconitate(3-) ⇌ isocitrate(3-)  (intracellular)
   Genes: PCNPT3_09820

Genes: PCNPT3_03205, PCNPT3_07650, PCNPT3_07655, PCNPT3_01445, PCNPT3_03210, PCNPT3_03215, PCNPT3_05040, PCNPT3_05045, PCNPT3_00780, PCNPT3_01670, PCNPT3_05050, PCNPT3_05055, PCNPT3_03225, PCNPT3_05955, PCNPT3_09820, PCNPT3_05015, PCNPT3_02470, PCNPT3_01985, PCNPT3_02015, PCNPT3_02020, PCNPT3_02025, PCNPT3_02030, PCNPT3_05020, PCNPT3_05025, PCNPT3_05030, PCNPT3_05035

Subsystem: Citrate cycle (TCA cycle)